MetaCyc:L-valine biosynthesis in Arabidopsis thaliana
Subsystem of Model Exported from COBRA Toolbox (emilpaulitz/PCM), a genome-scale metabolic model of Arabidopsis thaliana. It holds 5 reactions and 7 genes.

1. L-Valine:2-oxoglutarate aminotransferase (R01214), EC 2.6.1.42
   alpha-Ketoglutarate, 2-Oxoglutarate + L-Valine ⇌ Glutamate + 3-Methyl-2-oxobutanoate  (chloroplast)
   Genes: GH714_016044 or lcl_JAAGAX010000013.1_prot_KAF2295642.1_3154 or lcl_JAAGAX010000018.1_prot_KAF2283812.1_1502

2. (R)-2,3-Dihydroxy-3-methylbutanoate hydro-lyase (R04441), EC 4.2.1.9
   (R)-2,3-dihydroxy-3-methylbutanoate ⇌ H2O, water + 3-Methyl-2-oxobutanoate  (chloroplast)

3. pyruvate:pyruvate acetaldehydetransferase (decarboxylating); (R00006), EC 2.2.1.6
   2 Pyruvate + H+, proton → CO2, carbon dioxide + 2-Acetolactate  (chloroplast)
   Genes: GH714_000627

4. 2,3-Dihydroxy-3-methylbutanoate:NADP+ oxidoreductase (isomerizing) (R03051), EC 1.1.1.86
   NADPH + H+, proton + 2-Acetolactate ⇌ NADP+ + (R)-2,3-dihydroxy-3-methylbutanoate  (chloroplast)
   Genes: lcl_JAAGAX010000008.1_prot_KAF2305308.1_1766 or lcl_JAAGAX010000009.1_prot_KAF2303044.1_1521 or lcl_JAAGAX010000009.1_prot_KAF2303046.1_1650

5. (R)-2,3-dihydroxy-3-methylbutanoate:NADP+ oxidoreductase (isomerizing) (R04439), EC 1.1.1.86
   NADP+ + (R)-2,3-dihydroxy-3-methylbutanoate ⇌ NADPH + H+, proton + 2-Acetolactate  (chloroplast)
   Genes: lcl_JAAGAX010000008.1_prot_KAF2305308.1_1766 or lcl_JAAGAX010000009.1_prot_KAF2303044.1_1521 or lcl_JAAGAX010000009.1_prot_KAF2303046.1_1650